Organism: Rattus norvegicus
Category: Metabolic
Propagated by homology from PW024669

## Summary
A triglyceride (TG, triacylglycerol, TAG, or triacylglyceride) is an ester derived from glycerol and three fatty acids. Triglycerides are the main constituents of body fat in humans and other animals, as well as vegetable fat. They are also present in the blood to enable the bidirectional transference of adipose fat and blood glucose from the liver, and are a major component of human skin oils. (Wikipedia) De novo biosynthesis of triglycerides is also known as the phosphatidic acid pathway, and it is mainly associated with the liver and adipose tissue. All membrane-localized enzymes are coloured dark green in the image. First, dihydroxyacetone phosphate (or glycerone phosphate) from glycolysis is used by the cytosolic enzyme glycerol-3-phosphate dehydrogenase [NAD(+)] to synthesize sn-glycerol 3-phosphate. Second, the mitochondrial outer membrane enzyme glycerol-3-phosphate acyltransferase esterifies an acyl-group to the sn-1 position of sn-glycerol 3-phosphate to form 1-acyl-sn-glycerol 3-phosphate (lysophosphatidic acid or LPA). The next three steps are localized to the endoplasmic reticulum membrane. The enzyme 1-acyl-sn-glycerol-3-phosphate acyltransferase converts LPA into phosphatidic acid (1,2-diacyl-sn-glycerol 3-phosphate) by esterifying an acyl-group to the sn-2 position of the glycerol backbone. Next, magnesium-dependent phosphatidate phosphatase catalyzes the conversion of phosphatidic acid into diacylglycerol. Last, the enzyme diacylglycerol O-acyltransferase synthesizes triacylglycerol from diacylglycerol and a fatty acyl-CoA.

## Proteins
Glycerol-3-phosphate dehydrogenase [NAD(+)], cytoplasmic (Gpd1, Q5I0F4)

## Metabolites
Coenzyme A; DG(24:1(15Z)/15:0/0:0); Dihydroxyacetone phosphate; Docosadienoyl-CoA; Glycerol 3-phosphate; Hydrogen Ion; LysoPA(24:1(15Z)/0:0); NAD; NADH; Nervonoyl-CoA; PA(24:1(15Z)/15:0); Pentadecanoyl-CoA; Phosphate; TG(24:1(15Z)/15:0/22:2(13Z,16Z)); Water

## Reactions among these elements
1. Dihydroxyacetone phosphate + NADH => Glycerol 3-phosphate + NAD; enzyme: Glycerol-3-phosphate dehydrogenase [NAD(+)], cytoplasmic
2. Nervonoyl-CoA + Glycerol 3-phosphate => Coenzyme A + LysoPA(24:1(15Z)/0:0); enzyme: Glycerol-3-phosphate acyltransferase (Gpat2)
3. LysoPA(24:1(15Z)/0:0) + Pentadecanoyl-CoA => Coenzyme A + PA(24:1(15Z)/15:0); enzyme: 1-Acyl-sn-glycerol-3-phosphate acyltransferase
4. PA(24:1(15Z)/15:0) + Water => DG(24:1(15Z)/15:0/0:0) + Phosphate; enzyme: Phosphatidate phosphatase
5. DG(24:1(15Z)/15:0/0:0) + Docosadienoyl-CoA => TG(24:1(15Z)/15:0/22:2(13Z,16Z)) + Coenzyme A; enzyme: Diacylglycerol O-acyltransferase

Pathway: De Novo Triacylglycerol Biosynthesis TG(24:1(15Z)/15:0/22:2(13Z,16Z)) (PW174258)